One carbon pool by folate in Bifidobacterium catenulatum subsp. kashiwanohense
Subsystem of 630129.0 (lanl/friendlyNets), a genome-scale metabolic model of Bifidobacterium catenulatum subsp. kashiwanohense. It holds 8 reactions and 6 genes.
The model file names no subsystems; reactions are grouped by the subsystem or pathway that their identifiers have in BiGG, VMH, KEGG or MetaCyc, so a group may be only a fragment of its pathway.

reaction | equation | compartment | EC | gene rule | PMID
rxn00910_c0: 5-methyltetrahydrofolate:NADP+ oxidoreductase | 5-Methyltetrahydrofolate + NADP ⇌ 5-10-Methylenetetrahydrofolate + NADPH + H+ | cytosol | 1.5.1.20 | WP_154303825.1 | -
rxn00907_c0: 5,10-methylenetetrahydrofolate:NADP+ oxidoreductase | NADP + 5-10-Methylenetetrahydrofolate ⇌ 5-10-Methenyltetrahydrofolate + NADPH | cytosol | 1.5.1.5 | WP_154303786.1 | -
rxn01211_c0: 5,10-Methenyltetrahydrofolate 5-hydrolase(decyclizing) | H2O + 5-10-Methenyltetrahydrofolate ⇌ H+ + 10-Formyltetrahydrofolate | cytosol | 3.5.4.9 | WP_154303786.1 | -
rxn01652_c0: S-Aminomethyldihydrolipoylprotein:(6S)-tetrahydrofolate aminomethyltransferase (ammonia-forming) | H2O + 5-10-Methenyltetrahydrofolate ⇌ H+ + 5-Formyltetrahydrofolate | cytosol | 2.1.2.10 | WP_154303957.1 | -
rxn01653_c0: 5-Formyltetrahydrofolate cyclo-ligase (ADP-forming) | 5-Formyltetrahydrofolate + ATP → ADP + Phosphate + 5-10-Methenyltetrahydrofolate | cytosol | 6.3.3.2 | WP_193564505.1 | -
rxn00690_c0: Formate:tetrahydrofolate ligase (ADP-forming) | ATP + Formate + Tetrahydrofolate → ADP + Phosphate + 10-Formyltetrahydrofolate | cytosol | 6.3.4.3 | WP_033500691.1 | -
rxn00686_c0: 5,6,7,8-Tetrahydrofolate:NADP+ oxidoreductase | NADP + Tetrahydrofolate ⇌ NADPH + H+ + Dihydrofolate | cytosol | 1.5.1.3 | WP_154303537.1 | -
rxn01602_c0: Dihydrofolate:NADP+ oxidoreductase | Dihydrofolate + NADP ⇌ Folate + NADPH + H+ | cytosol | 1.5.1.3 | WP_154303537.1 | -

Genes: WP_154303825.1, WP_154303786.1, WP_193564505.1, WP_033500691.1, WP_154303957.1, WP_154303537.1